Recon205_20150128 (opencobra/cobratoolbox): Pyrimidine synthesis
Organism: Homo sapiens
19 reactions and 15 genes.

reaction | equation | compartment | EC | gene rule | PMID
CBPS: carbamoyl-phosphate synthase (glutamine-hydrolysing) | Water + 2 ATP + Bicarbonate + L-glutamine => 2 ADP + 2 proton + hydrogenphosphate + L-glutamate(1-) + Carbamoyl phosphate | cytosol | 6.3.5.5 | CAD | -
ASPCTr: aspartate carbamoyltransferase (reversible) | L-aspartate(1-) + Carbamoyl phosphate <=> proton + hydrogenphosphate + N-Carbamoyl-L-aspartate | cytosol | 2.1.3.2 | CAD | 2565865, 8619816
DHORTS: dihydroorotase | Water + (S)-dihydroorotate <=> proton + N-Carbamoyl-L-aspartate | cytosol | 3.5.2.3 | CAD | 2565865, 8619816
CTPS2: CTP synthase (glutamine) | Water + ATP + L-glutamine + UTP => ADP + 2 proton + hydrogenphosphate + L-glutamate(1-) + CTP | cytosol | 6.3.4.2 | (CTPS1) or (CTPS2) | -
DHORD9: dihydoorotic acid dehydrogenase (quinone10) | ubiquinone-10 [mitochondrion] + (S)-dihydroorotate [cytosol] => Ubiquinol-10 [mitochondrion] + Orotate [cytosol] | several | 1.3.3.1 | DHODH | 10727948, 9693067
ORPT: orotate phosphoribosyltransferase | Diphosphate + Orotidine 5'-phosphate <=> 5-Phospho-alpha-D-ribose 1-diphosphate + Orotate | cytosol | 2.4.2.10 | UMPS | 3279416, 6574608, 6893554, 9042911
OMPDC: orotidine-5'-phosphate decarboxylase | proton + Orotidine 5'-phosphate => carbon dioxide + UMP | cytosol | 4.1.1.23 | UMPS | 3279416, 6574608, 6893554, 9042911
URIK1: uridine kinase (ATP:Uridine) | ATP + Uridine => ADP + proton + UMP | cytosol | 2.7.1.48 | (UCK2) or (UCK1) or (UCKL1) | 11306702, 12199906, 8812458
RE0452M: RE0452 | dATP + dTMP <=> dADP + dTDP | mitochondrion | 2.7.4.9 | - | 8024690
RE0453M: RE0453 | dATP + dTDP <=> dADP + dTTP | mitochondrion | 2.7.4.6 | NME4 | 3026468
RE0452N: RE0452 | dATP + dTMP <=> dADP + dTDP | nucleus | 2.7.4.9 | - | 8024690
RE0453N: RE0453 | dATP + dTDP <=> dADP + dTTP | nucleus | 2.7.4.6 | (NME1) or (NME2) | 3026468
RE0453C: RE0453 | dATP + dTDP <=> dADP + dTTP | cytosol | 2.7.4.6 | - | 3026468
RE2954C: RE2954 | proton + Phosphoenolpyruvate + dTDP <=> pyruvate + dTTP | cytosol | 2.7.1.40 | PKM | 10585400, 8967971
RE0456M: RE0456 | UTP + Reduced thioredoxin <=> Water + dUTP + Oxidized thioredoxin | mitochondrion | 1.17.4.1 | - | 6997299, 8483833
RE0456N: RE0456 | UTP + Reduced thioredoxin <=> Water + dUTP + Oxidized thioredoxin | nucleus | 1.17.4.1 | RRM2B | 6997299, 8483833
RE1530C: RE1530 | dGTP + Deoxyuridine <=> proton + dGDP + dUMP | cytosol | 2.7.1.21 | - | 11812127
RE1530M: RE1530 | dGTP + Deoxyuridine <=> proton + dGDP + dUMP | mitochondrion | 2.7.1.21 | TK2 | 11812127
DTMPKm: dTMP kinase in mitochondria | ATP + dTMP => ADP + dTDP | mitochondrion | 2.7.4.12, 2.7.4.13, 2.7.4.9 | DTYMK | 17403938

Genes: CAD, CTPS1, CTPS2, DHODH, UMPS, UCK2, UCK1, UCKL1, NME4, NME1, NME2, RRM2B, TK2, PKM, DTYMK